Alanine, aspartate and glutamate metabolism in an organism or community that the file does not name
Subsystem of bin_7_acI-B2_SEED_model (joshamilton/Hamilton_acI_2017), a genome-scale metabolic model of an organism or community that the file does not name. It holds 10 reactions and 19 genes.
The model file names no subsystems; reactions are grouped by the subsystem or pathway that their identifiers have in BiGG, VMH, KEGG or MetaCyc, so a group may be only a fragment of its pathway.

reaction | equation | compartment | EC | gene rule | PMID
rxn00503_c0: L-1-Pyrroline-5-carboxylate:NAD+ oxidoreductase | 2 H2O + NAD + 1-Pyrroline-5-carboxylate ⇌ H+ + NADH + L-Glutamate | cytosol_0 | 1.5.1.12 | bin_7_acI-B2_CDS_2426 or bin_7_acI-B2_CDS_2616 | -
rxn00187_c0: L-Glutamate:ammonia ligase (ADP-forming) | ATP + NH3 + L-Glutamate → H+ + Phosphate + L-Glutamine + ADP | cytosol_0 | 6.3.1.2 | bin_7_acI-B2_CDS_2329 or bin_7_acI-B2_CDS_3987 | -
rxn00085_c0: L-Glutamate:NADP+ oxidoreductase (transaminating) | NADP + 2 L-Glutamate ⇌ H+ + 2-Oxoglutarate + L-Glutamine + NADPH | cytosol_0 | 1.4.1.13 | bin_7_acI-B2_CDS_3639 and bin_7_acI-B2_CDS_3638 | -
rxn00260_c0: L-Aspartate:2-oxoglutarate aminotransferase | L-Aspartate + 2-Oxoglutarate ⇌ Oxaloacetate + L-Glutamate | cytosol_0 | 2.6.1.1 | bin_7_acI-B2_CDS_2266 or bin_7_acI-B2_CDS_3591 | -
rxn00184_c0: L-Glutamate:NADP+ oxidoreductase (deaminating) | NADP + H2O + L-Glutamate ⇌ H+ + NH3 + 2-Oxoglutarate + NADPH | cytosol_0 | 1.4.1.4 | bin_7_acI-B2_CDS_2352 | -
rxn01204_c0: 4-Aminobutanoate:2-oxoglutarate aminotransferase | GABA + 2-Oxoglutarate ⇌ 4-Oxobutanoate + L-Glutamate | cytosol_0 | 2.6.1.19 | bin_7_acI-B2_CDS_2560 or bin_7_acI-B2_CDS_2525 or bin_7_acI-B2_CDS_2010 or bin_7_acI-B2_CDS_2080 or bin_7_acI-B2_CDS_2844 | -
rxn00182_c0: L-Glutamate:NAD+ oxidoreductase (deaminating) | H2O + NAD + L-Glutamate ⇌ H+ + NH3 + NADH + 2-Oxoglutarate | cytosol_0 | 1.4.1.4 | bin_7_acI-B2_CDS_2352 | -
rxn01434_c0: L-Citrulline:L-aspartate ligase (AMP-forming) | ATP + L-Aspartate + Citrulline ⇌ AMP + L-Argininosuccinate + PPi | cytosol_0 | 6.3.4.5 | bin_7_acI-B2_CDS_3209 or bin_7_acI-B2_CDS_2055 | -
rxn00802_c0: N-(L-Argininosuccinate) arginie-lyase | L-Argininosuccinate ⇌ Fumarate + L-Arginine | cytosol_0 | 4.3.2.1 | bin_7_acI-B2_CDS_3690 | -
rxn00278_c0: L-Alanine:NAD+ oxidoreductase (deaminating) | H2O + NAD + L-Alanine ⇌ H+ + Pyruvate + NH3 + NADH | cytosol_0 | 1.4.1.1 | bin_7_acI-B2_CDS_2455 or bin_7_acI-B2_CDS_3849 | -

Genes: bin_7_acI-B2_CDS_3690, bin_7_acI-B2_CDS_2426, bin_7_acI-B2_CDS_2616, bin_7_acI-B2_CDS_2329, bin_7_acI-B2_CDS_3987, bin_7_acI-B2_CDS_2266, bin_7_acI-B2_CDS_3591, bin_7_acI-B2_CDS_3209, bin_7_acI-B2_CDS_2055, bin_7_acI-B2_CDS_3639, bin_7_acI-B2_CDS_3638, bin_7_acI-B2_CDS_2352, bin_7_acI-B2_CDS_2455, bin_7_acI-B2_CDS_3849, bin_7_acI-B2_CDS_2560, bin_7_acI-B2_CDS_2525, bin_7_acI-B2_CDS_2010, bin_7_acI-B2_CDS_2080, bin_7_acI-B2_CDS_2844